EMBL GEMs Eubacterium siraeum DSM 15702: Xylan Metabolism
Organism: Eubacterium siraeum DSM 15702
4 reactions and 2 genes.
The model file names no subsystems; reactions are grouped by the subsystem or pathway that their identifiers have in BiGG, VMH, KEGG or MetaCyc, so a group may be only a fragment of its pathway.

1. Alpha-glucuronidase, de-branching xylan (GLCURS1)
   H2O + Xylan (4 backbone units, 1 glcur side chain) <-> D-Glucuronate + Xylotetraose  (cytosol)

2. Exo-xylosidase (XYLOS1)
   3 H2O + Xylotetraose <-> 4 D-Xylose  (cytosol)
   Genes: WP_005354705.1 or WP_005357024.1

3. Exo-xylosidase (XYLOS2)
   2 H2O + Xylotriose <-> 3 D-Xylose  (cytosol)
   Genes: WP_005354705.1 or WP_005357024.1

4. Exo-xylosidase (XYLOS3)
   H2O + Xylobiose <-> 2 D-Xylose  (cytosol)
   Genes: WP_005354705.1 or WP_005357024.1